Glucosinolate biosynthesis in Listeria monocytogenes serotype 4a (strain L99)
Subsystem of Path2Models BMID000000142787, a genome-scale metabolic model of Listeria monocytogenes serotype 4a (strain L99). It holds 3 reactions and 1 gene.
The model assigns no subsystems; reactions are grouped by the KEGG pathway of their KEGG reaction, so a group may be only a fragment of its pathway. Arrows are two-way because the pipeline did not curate directions.

reaction | equation | compartment | EC | gene rule | PMID
L-Valine:2-oxoglutarate aminotransferase | 3-methyl-2-oxobutanoate + L-glutamate ⇌ L-valine zwitterion + 2-oxoglutarate | intracellular | 2.6.1.42, 2.6.1.6 | lmo4a_0994 | -
L-Isoleucine:2-oxoglutarate aminotransferase | 2-oxoglutarate + L-isoleucine zwitterion ⇌ (S)-3-methyl-2-oxovalerate + L-glutamate | intracellular | 2.6.1.42, 2.6.1.67 | lmo4a_0994 | -
L-Leucine:2-oxoglutarate aminotransferase | 4-methyl-2-oxopentanoate + L-glutamate ⇌ L-leucine zwitterion + 2-oxoglutarate | intracellular | 2.6.1.42, 2.6.1.6, 2.6.1.67 | lmo4a_0994 | -